A KEGG organism pathway
Organism: Mycobacterium tuberculosis variant microti (Prokaryotes > Bacteria > Actinomycetota > Mycobacterium)
Projected from a reference pathway through KEGG orthologs, so not all of it need apply to this organism.

Reaction sequence 1
(1) 5-Phospho-alpha-D-ribose 1-diphosphate + L-Glutamine => 5-Phosphoribosylamine. 5-Phosphoribosylamine + Diphosphate + L-Glutamate <=> L-Glutamine + 5-Phospho-alpha-D-ribose 1-diphosphate + H2O (R01072, EC 2.4.2.14). Catalysed by amidophosphoribosyltransferase: RN08_0901.
(2) 5-Phosphoribosylamine => 5'-Phosphoribosylglycinamide. ATP + 5-Phosphoribosylamine + Glycine <=> ADP + Orthophosphate + 5'-Phosphoribosylglycinamide (R04144, EC 6.3.4.13). Catalysed by phosphoribosylamine---glycine ligase: RN08_0861.
(3) 5'-Phosphoribosylglycinamide => 5'-Phosphoribosyl-N-formylglycinamide. 10-Formyltetrahydrofolate + 5'-Phosphoribosylglycinamide <=> Tetrahydrofolate + 5'-Phosphoribosyl-N-formylglycinamide (R04325, EC 2.1.2.2). Catalysed by phosphoribosylglycinamide formyltransferase 1: RN08_1062. Alternatively: Formate + ATP + 5'-Phosphoribosylglycinamide <=> ADP + Orthophosphate + 5'-Phosphoribosyl-N-formylglycinamide (R06974, EC 6.3.1.21). Catalysed by phosphoribosylglycinamide formyltransferase 2: RN08_0436.
(4) 5'-Phosphoribosyl-N-formylglycinamide => 2-(Formamido)-N1-(5'-phosphoribosyl)acetamidine. ATP + 5'-Phosphoribosyl-N-formylglycinamide + L-Glutamine + H2O <=> ADP + Orthophosphate + 2-(Formamido)-N1-(5'-phosphoribosyl)acetamidine + L-Glutamate (R04463, EC 6.3.5.3). Catalysed by phosphoribosylformylglycinamidine synthase subunit PurS: RN08_0880; phosphoribosylformylglycinamidine synthase subunit PurQ / glutaminase: RN08_0881; phosphoribosylformylglycinamidine synthase subunit PurL: RN08_0894, RN08_0895.
(5) 2-(Formamido)-N1-(5'-phosphoribosyl)acetamidine => Aminoimidazole ribotide. ATP + 2-(Formamido)-N1-(5'-phosphoribosyl)acetamidine <=> ADP + Orthophosphate + Aminoimidazole ribotide (R04208, EC 6.3.3.1). Catalysed by phosphoribosylformylglycinamidine cyclo-ligase: RN08_0902.
(6) Aminoimidazole ribotide => 5-Carboxyamino-1-(5-phospho-D-ribosyl)imidazole. ATP + Aminoimidazole ribotide + HCO3- <=> ADP + Orthophosphate + 5-Carboxyamino-1-(5-phospho-D-ribosyl)imidazole (R07404, EC 6.3.4.18). Catalysed by 5-(carboxyamino)imidazole ribonucleotide synthase: RN08_3615.
(7) 5-Carboxyamino-1-(5-phospho-D-ribosyl)imidazole <=> 1-(5-Phospho-D-ribosyl)-5-amino-4-imidazolecarboxylate (R07405, EC 5.4.99.18). Catalysed by 5-(carboxyamino)imidazole ribonucleotide mutase: RN08_3613, RN08_3614.
(8) 1-(5-Phospho-D-ribosyl)-5-amino-4-imidazolecarboxylate <=> 1-(5'-Phosphoribosyl)-5-amino-4-(N-succinocarboxamide)-imidazole. ATP + 1-(5-Phospho-D-ribosyl)-5-amino-4-imidazolecarboxylate + L-Aspartate <=> ADP + Orthophosphate + 1-(5'-Phosphoribosyl)-5-amino-4-(N-succinocarboxamide)-imidazole (R04591, EC 6.3.2.6). Catalysed by phosphoribosylaminoimidazole-succinocarboxamide synthase: RN08_0870.
(9) 1-(5'-Phosphoribosyl)-5-amino-4-(N-succinocarboxamide)-imidazole <=> 1-(5'-Phosphoribosyl)-5-amino-4-imidazolecarboxamide. 1-(5'-Phosphoribosyl)-5-amino-4-(N-succinocarboxamide)-imidazole <=> Fumarate + 1-(5'-Phosphoribosyl)-5-amino-4-imidazolecarboxamide (R04559, EC 4.3.2.2). Catalysed by adenylosuccinate lyase: RN08_0867.
(10) 1-(5'-Phosphoribosyl)-5-amino-4-imidazolecarboxamide => 1-(5'-Phosphoribosyl)-5-formamido-4-imidazolecarboxamide. 10-Formyltetrahydrofolate + 1-(5'-Phosphoribosyl)-5-amino-4-imidazolecarboxamide <=> Tetrahydrofolate + 1-(5'-Phosphoribosyl)-5-formamido-4-imidazolecarboxamide (R04560, EC 2.1.2.3). Catalysed by phosphoribosylaminoimidazolecarboxamide formyltransferase / IMP cyclohydrolase: RN08_1063.
(11) 1-(5'-Phosphoribosyl)-5-formamido-4-imidazolecarboxamide <=> IMP. IMP + H2O <=> 1-(5'-Phosphoribosyl)-5-formamido-4-imidazolecarboxamide (R01127, EC 3.5.4.10). Catalysed by phosphoribosylaminoimidazolecarboxamide formyltransferase / IMP cyclohydrolase: RN08_1063.

Reaction sequence 2
(1) IMP => Xanthosine 5'-phosphate. IMP + NAD+ + H2O <=> Xanthosine 5'-phosphate + NADH + H+ (R01130, EC 1.1.1.205). Catalysed by IMP dehydrogenase: RN08_3763, RN08_3764.
(2) Xanthosine 5'-phosphate => GMP. ATP + Xanthosine 5'-phosphate + Ammonia <=> AMP + Diphosphate + GMP (R01230, EC 6.3.5.2). Catalysed by GMP synthase (glutamine-hydrolysing): RN08_3747. Alternatively: ATP + Xanthosine 5'-phosphate + L-Glutamine + H2O <=> AMP + Diphosphate + GMP + L-Glutamate (R01231, EC 6.3.5.2). Catalysed by GMP synthase (glutamine-hydrolysing): RN08_3747.
(3) GMP <=> GDP. ATP + GMP <=> ADP + GDP (R00332, EC 2.7.4.8). Catalysed by guanylate kinase: RN08_1555.
(4) GDP <=> GTP. ATP + GDP <=> ADP + GTP (R00330, EC 2.7.4.6). Catalysed by nucleoside-diphosphate kinase: RN08_2713.

Reaction sequence 3
(1) IMP => N6-(1,2-Dicarboxyethyl)-AMP. GTP + IMP + L-Aspartate <=> GDP + Orthophosphate + N6-(1,2-Dicarboxyethyl)-AMP (R01135, EC 6.3.4.4). Catalysed by adenylosuccinate synthase: RN08_0402.
(2) N6-(1,2-Dicarboxyethyl)-AMP => AMP. N6-(1,2-Dicarboxyethyl)-AMP <=> Fumarate + AMP (R01083, EC 4.3.2.2). Catalysed by adenylosuccinate lyase: RN08_0867.
(3) AMP <=> ADP. ATP + AMP <=> 2 ADP (R00127, EC 2.7.4.3). Catalysed by adenylate kinase: RN08_0814.
(4) ADP <=> ATP. ATP + NDP <=> ADP + Nucleoside triphosphate (R00331, EC 2.7.4.6). Catalysed by nucleoside-diphosphate kinase: RN08_2713.

Reaction sequence 4
(1) ADP => dADP. dADP + Thioredoxin disulfide + H2O <=> Thioredoxin + ADP (R02017, EC 1.17.4.1). Catalysed by ribonucleoside-diphosphate reductase alpha chain: RN08_0636, RN08_3362; ribonucleoside-diphosphate reductase beta chain: RN08_0264, RN08_2188, RN08_3359.
(2) dADP <=> dATP. ATP + dADP <=> ADP + dATP (R01137, EC 2.7.4.6). Catalysed by nucleoside-diphosphate kinase: RN08_2713.
(3) New starting compound: GDP => dGDP. dGDP + Thioredoxin disulfide + H2O <=> GDP + Thioredoxin (R02019, EC 1.17.4.1). Catalysed by ribonucleoside-diphosphate reductase alpha chain: RN08_0636, RN08_3362; ribonucleoside-diphosphate reductase beta chain: RN08_0264, RN08_2188, RN08_3359.
(4) dGDP <=> dGTP. ATP + dGDP <=> ADP + dGTP (R01857, EC 2.7.4.6). Catalysed by nucleoside-diphosphate kinase: RN08_2713.
(5) New starting compound: CDP => dCDP. dCDP + Thioredoxin disulfide + H2O <=> Thioredoxin + CDP (R02024, EC 1.17.4.1). Catalysed by ribonucleoside-diphosphate reductase alpha chain: RN08_0636, RN08_3362; ribonucleoside-diphosphate reductase beta chain: RN08_0264, RN08_2188, RN08_3359.
(6) dCDP => dCTP. ATP + dCDP <=> ADP + dCTP (R02326, EC 2.7.4.6). Catalysed by nucleoside-diphosphate kinase: RN08_2713.
(7) New starting compound: UDP => dUDP. dUDP + Thioredoxin disulfide + H2O <=> Thioredoxin + UDP (R02018, EC 1.17.4.1). Catalysed by ribonucleoside-diphosphate reductase alpha chain: RN08_0636, RN08_3362; ribonucleoside-diphosphate reductase beta chain: RN08_0264, RN08_2188, RN08_3359.
(8) dUDP => dUTP. ATP + dUDP <=> ADP + dUTP (R02331, EC 2.7.4.6). Catalysed by nucleoside-diphosphate kinase: RN08_2713.

Further reactions
* Adenosine => Inosine. Adenosine + H2O <=> Inosine + Ammonia (R01560, EC 3.5.4.4). Catalysed by adenosine deaminase: RN08_3656; purine-nucleoside/S-methyl-5'-thioadenosine phosphorylase / adenosine deaminase: RN08_2384.
* Inosine <=> Hypoxanthine. Inosine + Orthophosphate <=> Hypoxanthine + alpha-D-Ribose 1-phosphate (R01863, EC 2.4.2.1). Catalysed by purine-nucleoside phosphorylase: RN08_3648; purine-nucleoside/S-methyl-5'-thioadenosine phosphorylase / adenosine deaminase: RN08_2384.
* Guanosine <=> Guanine. Guanosine + Orthophosphate <=> Guanine + alpha-D-Ribose 1-phosphate (R02147, EC 2.4.2.1). Catalysed by purine-nucleoside phosphorylase: RN08_3648; purine-nucleoside/S-methyl-5'-thioadenosine phosphorylase / adenosine deaminase: RN08_2384.
* D-Ribose 5-phosphate => 5-Phospho-alpha-D-ribose 1-diphosphate. ATP + D-Ribose 5-phosphate <=> AMP + 5-Phospho-alpha-D-ribose 1-diphosphate (R01049, EC 2.7.6.1). Catalysed by ribose-phosphate pyrophosphokinase: RN08_1136.
* 1-(5'-Phosphoribosyl)-5-amino-4-imidazolecarboxamide <=> 5-Amino-4-imidazolecarboxyamide. 1-(5'-Phosphoribosyl)-5-amino-4-imidazolecarboxamide + Diphosphate <=> 5-Amino-4-imidazolecarboxyamide + 5-Phospho-alpha-D-ribose 1-diphosphate (R04378, EC 2.4.2.7). Catalysed by adenine phosphoribosyltransferase: RN08_2864.
* Hypoxanthine => IMP. IMP + Diphosphate <=> Hypoxanthine + 5-Phospho-alpha-D-ribose 1-diphosphate (R01132, EC 2.4.2.8). Catalysed by hypoxanthine phosphoribosyltransferase: RN08_3997.
* Adenine <=> Deoxyadenosine. Deoxyadenosine + Orthophosphate <=> Adenine + 2-Deoxy-D-ribose 1-phosphate (R02557, EC 2.4.2.1). Catalysed by purine-nucleoside phosphorylase: RN08_3648.
* dAMP <=> dADP. ATP + dAMP <=> ADP + dADP (R01547, EC 2.7.4.3). Catalysed by adenylate kinase: RN08_0814.
* Deoxyadenosine => Deoxyinosine. Deoxyadenosine + H2O <=> Deoxyinosine + Ammonia (R02556, EC 3.5.4.4). Catalysed by adenosine deaminase: RN08_3656.
* Deoxyinosine <=> Hypoxanthine. Deoxyinosine + Orthophosphate <=> Hypoxanthine + 2-Deoxy-D-ribose 1-phosphate (R02748, EC 2.4.2.1). Catalysed by purine-nucleoside phosphorylase: RN08_3648.
* AMP <=> Adenine. AMP + Diphosphate <=> Adenine + 5-Phospho-alpha-D-ribose 1-diphosphate (R00190, EC 2.4.2.7). Catalysed by adenine phosphoribosyltransferase: RN08_2864.
* Inosine => Hypoxanthine. Inosine + H2O <=> Hypoxanthine + D-Ribose (R01770, EC 3.2.2.1). Catalysed by purine nucleosidase: RN08_3743.
* Adenosine <=> AMP. ATP + Adenosine <=> ADP + AMP (R00185, EC 2.7.1.20). Catalysed by adenosine kinase: RN08_2442.
* Adenosine => Adenine. Adenosine + H2O <=> Adenine + D-Ribose (R01245, EC 3.2.2.1). Catalysed by purine nucleosidase: RN08_3743.
* Adenosine <=> Adenine. Adenosine + Orthophosphate <=> Adenine + alpha-D-Ribose 1-phosphate (R01561, EC 2.4.2.1). Catalysed by purine-nucleoside phosphorylase: RN08_3648; purine-nucleoside/S-methyl-5'-thioadenosine phosphorylase / adenosine deaminase: RN08_2384.
* Xanthine => Xanthosine 5'-phosphate. Xanthosine 5'-phosphate + Diphosphate <=> Xanthine + 5-Phospho-alpha-D-ribose 1-diphosphate (R02142, EC 2.4.2.8). Catalysed by hypoxanthine phosphoribosyltransferase: RN08_3997.
* Xanthosine => Xanthine. Xanthosine + H2O <=> Xanthine + D-Ribose (R02143, EC 3.2.2.1). Catalysed by purine nucleosidase: RN08_3743.
* Xanthosine <=> Xanthine. Xanthosine + Orthophosphate <=> Xanthine + alpha-D-Ribose 1-phosphate (R02297, EC 2.4.2.1). Catalysed by purine-nucleoside phosphorylase: RN08_3648.
* Urea => HCO3- + Ammonia. Urea + 2 H2O <=> HCO3- + 2 Ammonia (R13420, EC 3.5.1.5). Catalysed by urease subunit alpha: RN08_2055; urease subunit beta: RN08_2054; urease subunit gamma: RN08_2053.
* ADP => P1,P4-Bis(5'-adenosyl)tetraphosphate. ADP + ATP <=> Orthophosphate + P1,P4-Bis(5'-adenosyl)tetraphosphate (R00126, EC 2.7.7.53). Catalysed by ATP adenylyltransferase: RN08_2894.
* ATP => AMP. ATP + H2O <=> AMP + Diphosphate (R00087, EC 3.6.1.9). Catalysed by nucleoside triphosphate diphosphatase: RN08_1141.
* ATP => 3',5'-Cyclic AMP. ATP <=> 3',5'-Cyclic AMP + Diphosphate (R00089, EC 4.6.1.1). Catalysed by adenylate cyclase: RN08_1413, RN08_1798, RN08_4018.
* 3',5'-Cyclic AMP => AMP. 3',5'-Cyclic AMP + H2O <=> AMP (R00191, EC 3.1.4.53). Catalysed by 3',5'-cyclic-AMP phosphodiesterase: RN08_0897.
* GMP => IMP. IMP + Ammonia + NADP+ <=> GMP + NADPH + H+ (R01134, EC 1.7.1.7). Catalysed by GMP reductase: RN08_2048.
* Guanosine => Guanine. Guanosine + H2O <=> Guanine + D-Ribose (R01677, EC 3.2.2.1). Catalysed by purine nucleosidase: RN08_3743.
* Guanine => GMP. GMP + Diphosphate <=> Guanine + 5-Phospho-alpha-D-ribose 1-diphosphate (R01229, EC 2.4.2.8). Catalysed by hypoxanthine phosphoribosyltransferase: RN08_3997.
* dGTP => dGMP. dGTP + H2O <=> dGMP + Diphosphate (R01855, EC 3.6.1.-). Catalysed by XTP/dITP diphosphohydrolase: RN08_1500.
* dGMP <=> dGDP. ATP + dGMP <=> ADP + dGDP (R02090, EC 2.7.4.8). Catalysed by guanylate kinase: RN08_1555.
* N6-Succino-2-amino-2'-deoxyadenylate => dZMP. N6-Succino-2-amino-2'-deoxyadenylate <=> dZMP + Fumarate (R12851, EC 4.3.2.2). Catalysed by adenylosuccinate lyase: RN08_0867.
* dZMP => dZDP. dZMP + ATP <=> dZDP + ADP (R12852, EC 2.7.4.8). Catalysed by guanylate kinase: RN08_1555.
* dZDP => dZTP. dZDP + ATP <=> dZTP + ADP (R12853, EC 2.7.4.6). Catalysed by nucleoside-diphosphate kinase: RN08_2713.
* Deoxyguanosine <=> Guanine. Deoxyguanosine + Orthophosphate <=> Guanine + 2-Deoxy-D-ribose 1-phosphate (R01969, EC 2.4.2.1). Catalysed by purine-nucleoside phosphorylase: RN08_3648.
* dGTP => Deoxyguanosine. dGTP + H2O <=> Deoxyguanosine + Triphosphate (R01856, EC 3.1.5.1). Catalysed by dGTPase: RN08_2599.
* GTP => GMP. GTP + H2O <=> GMP + Diphosphate (R00426, EC 3.6.1.9). Catalysed by nucleoside triphosphate diphosphatase: RN08_1141.
* GTP => Guanosine 3'-diphosphate 5'-triphosphate. ATP + GTP <=> AMP + Guanosine 3'-diphosphate 5'-triphosphate (R00429, EC 2.7.6.5). Catalysed by GTP diphosphokinase / guanosine-3',5'-bis(diphosphate) 3'-diphosphatase: RN08_2863.
* Guanosine 3'-diphosphate 5'-triphosphate <=> Guanosine 3',5'-bis(diphosphate). Guanosine 3'-diphosphate 5'-triphosphate + H2O <=> Guanosine 3',5'-bis(diphosphate) + Orthophosphate (R03409, EC 3.6.1.11, 3.6.1.40). Catalysed by exopolyphosphatase / guanosine-5'-triphosphate,3'-diphosphate pyrophosphatase: RN08_0552, RN08_1148.
* Guanosine 3',5'-bis(diphosphate) <=> GDP. Guanosine 3',5'-bis(diphosphate) + H2O <=> GDP + Diphosphate (R00336, EC 3.1.7.2). Catalysed by GTP diphosphokinase / guanosine-3',5'-bis(diphosphate) 3'-diphosphatase: RN08_2863.
* GTP => 3',5'-Cyclic GMP. GTP <=> 3',5'-Cyclic GMP + Diphosphate (R00434, EC 4.6.1.1). Catalysed by adenylate cyclase: RN08_1413, RN08_1798, RN08_4018.
* IDP <=> ITP. ATP + IDP <=> ADP + ITP (R00722, EC 2.7.4.6). Catalysed by nucleoside-diphosphate kinase: RN08_2713.
* ITP => IMP. ITP + H2O <=> IMP + Diphosphate (R00720, EC 3.6.1.66). Catalysed by XTP/dITP diphosphohydrolase: RN08_1500; nucleoside triphosphate diphosphatase: RN08_1141.
* alpha-D-Ribose 1-phosphate <=> D-Ribose 5-phosphate (R01057, EC 5.4.2.2). Catalysed by phosphoglucomutase: RN08_3379.
* XTP => Xanthosine 5'-phosphate. XTP + H2O <=> Xanthosine 5'-phosphate + Diphosphate (R02720, EC 3.6.1.66). Catalysed by XTP/dITP diphosphohydrolase: RN08_1500.
* dIDP <=> dITP. ATP + dIDP <=> ADP + dITP (R03530, EC 2.7.4.6). Catalysed by nucleoside-diphosphate kinase: RN08_2713.
* dITP => 2'-Deoxyinosine 5'-phosphate. dITP + H2O <=> 2'-Deoxyinosine 5'-phosphate + Diphosphate (R03531, EC 3.6.1.66). Catalysed by XTP/dITP diphosphohydrolase: RN08_1500.
* Sulfate => Adenylyl sulfate. ATP + Sulfate <=> Diphosphate + Adenylyl sulfate (R00529, EC 2.7.7.4). Catalysed by bifunctional enzyme CysN/CysC: RN08_1439; sulfate adenylyltransferase subunit 2: RN08_1438.
* Adenylyl sulfate => 3'-Phosphoadenylyl sulfate. ATP + Adenylyl sulfate <=> ADP + 3'-Phosphoadenylyl sulfate (R00509, EC 2.7.1.25). Catalysed by bifunctional enzyme CysN/CysC: RN08_1439.
* Adenylyl sulfate => P1,P4-Bis(5'-adenosyl)tetraphosphate. Adenylyl sulfate + ATP <=> Sulfate + P1,P4-Bis(5'-adenosyl)tetraphosphate (R01618, EC 2.7.7.53). Catalysed by ATP adenylyltransferase: RN08_2894.

This pathway is Purine metabolism - Mycobacterium tuberculosis variant microti.
KEGG pathway mmic00230
Class: Metabolism > Nucleotide metabolism

Modules complete in this genome
* De novo purine biosynthesis, PRPP + glutamine => IMP (M00048)
* Adenine ribonucleotide biosynthesis, IMP => ADP,ATP (M00049)
* Guanine ribonucleotide biosynthesis, IMP => GDP,GTP (M00050)
* Deoxyribonucleotide biosynthesis, ADP/GDP/CDP/UDP => dATP/dGTP/dCTP/dUTP (M00053)
* PRPP biosynthesis, ribose-5P => PRPP (M00005)
